NAD Metabolism in an organism or community that the file does not name
Subsystem of A_odontolyticus (behzadk/ParaGEM), a genome-scale metabolic model of an organism or community that the file does not name. It holds 5 reactions and 2 genes.
The model file names no subsystems; reactions are grouped by the subsystem or pathway that their identifiers have in BiGG, VMH, KEGG or MetaCyc, so a group may be only a fragment of its pathway.

1. Nicotinate-mononucleotide adenylyltransferase, EC 6.3.5.1
   ATP + Deamino-NAD+ + L-Glutamine + H2O → AMP + L-Glutamate + H+ + Nicotinamide adenine dinucleotide + Diphosphate  (cytosol)
   Genes: EDN79826_1

2. Nicotinamide ribonucleotide phosphohydrolase, EC 3.1.3.5
   H2O + NMN → Phosphate + N Ribosylnicotinamide C11H15N2O5  (cytosol)
   Genes: EDN80345_1

3. Purine nucleoside phosphorylase, EC 2.4.2.1
   Phosphate + N Ribosylnicotinamide C11H15N2O5 ⇌ H+ + Nicotinamide + Alpha-D-Ribose 1-phosphate  (cytosol)

4. Nicotinate D-ribonucleotide synthase (ATP), EC 2.7.1.173
   ATP + Nicotinate D-ribonucleoside → ADP + H+ + Nicotinate D-ribonucleotide  (cytosol)
   Genes: EDN80345_1

5. 5'-nucleotidase, EC 3.1.3.5
   H2O + Nicotinate D-ribonucleotide → Phosphate + Nicotinate D-ribonucleoside  (cytosol)

Genes: EDN79826_1, EDN80345_1